# Phosphotransferase system (PTS) - Bordetella pertussis Tohama I
KEGG pathway bpe02060
Organism: Bordetella pertussis Tohama I (Prokaryotes > Bacteria > Betaproteobacteria > Bordetella)
The steps and any description are KEGG's general ones. This genome's genes are matched to them by orthology.
Class: Environmental Information Processing > Membrane transport

The phosphoenolpyruvate (PEP)-dependent phosphotransferase system (PTS) is a major mechanism used by bacteria for uptake of carbohydrates, particularly hexoses, hexitols, and disaccharides, where the source of energy is from PEP. The PTS consists of two general components, enzyme I (EI) and histidine phosphocarrier protein (HPr), and of membrane-bound sugar specific permeases (enzymes II). Each enzyme II (EII) complex consists of one or two hydrophobic integral membrane domains (domains C and D) and two hydrophilic domains (domains A and B). EII complexes may exist as distinct proteins or as a single multidomain protein. The PTS catalyzes the uptake of carbohydrates and their conversion into their respective phosphoesters during transport. There are four successive phosphoryl transfers in the PTS. Initial autophosphorylation of EI, using PEP as a substrate, is followed by transfer of the phosphoryl group from EI to HPr. EIIA catalyzes the self-phosphoryl transfer from HPr after which the phosphoryl group is transferred to histidine or cysteine residues of EIIB. The sugar is transported through the membrane-bound EIIC and is phosphorylated by the appropriate sugar-specific EIIB.

Interactions and regulation (reference wiring, genes placed by orthology)
ptsI activates ptsH by phosphorylation.
ptsH activates BP1500 [manXa] by phosphorylation.
BP1500 [manXa] is linked to D-Mannose 6-phosphate (relation type not given).
D-Mannose is linked to BP1500 [manXa] (relation type not given).
Nitrogen is linked to rpoP (relation type not given).

Genes
ptsI (BP1502): phosphoenolpyruvate-protein phosphotransferase [K08483; EC 2.7.3.9]
ptsH (BP1501): phosphocarrier protein HPr [K02784]
BP1500: putative IIa component of sugar transport PTS system [K02793; EC 2.7.1.191]
rpoP (BP0694): nitrogen regulatory IIA protein [K02806; EC 2.7.1.-]
